Cardiolipin Biosynthesis CL(a-13:0/18:2(9Z,11Z)/a-21:0/i-24:0) (SMP0043410, PW044314)

Organism: Homo sapiens
Category: Disease

Summary
Cardiolipin (CL) is an important component of the inner mitochondrial membrane where it constitutes about 20% of the total lipid composition. It is essential for the optimal function of numerous enzymes that are involved in mitochondrial energy metabolism. (Wikipedia) Cardiolipin biosynthesis occurs mainly in the mitochondria, but there also exists an alternative synthesis route for CDP-diacylglycerol that takes place in the endoplasmic reticulum. This second route may supplement this pathway. All membrane-localized enzymes are coloured dark green in the image. First, dihydroxyacetone phosphate (or glycerone phosphate) from glycolysis is used by the cytosolic enzyme glycerol-3-phosphate dehydrogenase [NAD(+)] to synthesize sn-glycerol 3-phosphate. Second, the mitochondrial outer membrane enzyme glycerol-3-phosphate acyltransferase esterifies an acyl-group to the sn-1 position of sn-glycerol 3-phosphate to form 1-acyl-sn-glycerol 3-phosphate (lysophosphatidic acid or LPA). Third, the enzyme 1-acyl-sn-glycerol-3-phosphate acyltransferase converts LPA into phosphatidic acid (PA or 1,2-diacyl-sn-glycerol 3-phosphate) by esterifying an acyl-group to the sn-2 position of the glycerol backbone. PA is then transferred to the inner mitochondrial membrane to continue cardiolipin synthesis. Fourth, magnesium-dependent phosphatidate cytidylyltransferase catalyzes the conversion of PA into CDP-diacylglycerol. Fifth, CDP-diacylglycerol--glycerol-3-phosphate 3-phosphatidyltransferase synthesizes phosphatidylglycerophosphate (PGP). Sixth, phosphatidylglycerophosphatase and protein-tyrosine phosphatase dephosphorylates PGP to form phosphatidylglycerol (PG). Last, cardiolipin synthase catalyzes the synthesis of cardiolipin by transferring a phosphatidyl group from a second CDP-diacylglycerol to PG. It requires a divalent metal cation cofactor. Newly synthesized cardiolipins undergo remodeling, a process carried out by the enzyme tafazzin. A mutated tafazzin gene disrupts this post-synthetic remodeling and causes Barth syndrome (BTHS), an X-linked human disease (PMID: 16973164). BTHS patients seem to lack acyl specificity and consequently, many potential cardiolipin species can exist (PMID: 16226238).

Proteins
Phosphatidate cytidylyltransferase 2 (CDS2, O95674); Cardiolipin synthase (CRLS1, Q9UJA2); CDP-diacylglycerol--glycerol-3-phosphate 3-phosphatidyltransferase, mitochondrial (PGS1, Q32NB8); Glycerol-3-phosphate acyltransferase 1, mitochondrial (GPAM, Q9HCL2); Glycerol-3-phosphate dehydrogenase [NAD(+)], cytoplasmic (GPD1, P21695); Phosphatidylglycerophosphatase and protein-tyrosine phosphatase 1 (PTPMT1, Q8WUK0); 1-acyl-sn-glycerol-3-phosphate acyltransferase epsilon (AGPAT5, Q9NUQ2)

Metabolites
(9Z,11Z)-Octadecadienoyl-CoA; Anteisotridecanoyl-CoA; CDP-DG(a-13:0/18:2(9Z,11Z)); CDP-DG(a-21:0/i-24:0); CL(a-13:0/18:2(9Z,11Z)/a-21:0/i-24:0); Coenzyme A; Cytidine monophosphate; Cytidine triphosphate; Dihydroxyacetone phosphate; Glycerol 3-phosphate; Hydrogen Ion; LPA(a-13:0/0:0); NAD; NADH; PA(a-13:0/18:2(9Z,11Z)); PG(a-13:0/18:2(9Z,11Z)); PGP(a-13:0/18:2(9Z,11Z)); Phosphate; Pyrophosphate; Water

Reactions and transport
1. NADH + Dihydroxyacetone phosphate + Hydrogen Ion => NAD + Glycerol 3-phosphate; enzyme: Glycerol-3-phosphate dehydrogenase [NAD(+)], cytoplasmic (GPD1)
2. Anteisotridecanoyl-CoA + Glycerol 3-phosphate => Coenzyme A + LPA(a-13:0/0:0); enzyme: Glycerol-3-phosphate acyltransferase 1, mitochondrial (GPAM)
3. LPA(a-13:0/0:0) + (9Z,11Z)-Octadecadienoyl-CoA => Coenzyme A + PA(a-13:0/18:2(9Z,11Z)); enzyme: 1-acyl-sn-glycerol-3-phosphate acyltransferase epsilon (AGPAT5)
4. Cytidine triphosphate + PA(a-13:0/18:2(9Z,11Z)) => CDP-DG(a-13:0/18:2(9Z,11Z)) + Pyrophosphate; enzyme: Phosphatidate cytidylyltransferase 2 (CDS2); EC 2.7.7.41
5. CDP-DG(a-13:0/18:2(9Z,11Z)) + Glycerol 3-phosphate => Cytidine monophosphate + PGP(a-13:0/18:2(9Z,11Z)); enzyme: CDP-diacylglycerol--glycerol-3-phosphate 3-phosphatidyltransferase, mitochondrial (PGS1); EC 2.7.8.5
6. Water + PGP(a-13:0/18:2(9Z,11Z)) => PG(a-13:0/18:2(9Z,11Z)) + Phosphate; enzyme: Phosphatidylglycerophosphatase and protein-tyrosine phosphatase 1 (PTPMT1)
7. PG(a-13:0/18:2(9Z,11Z)) + CDP-DG(a-21:0/i-24:0) => Cytidine monophosphate + CL(a-13:0/18:2(9Z,11Z)/a-21:0/i-24:0); enzyme: Cardiolipin synthase (CRLS1)

Linked pathways
Glycolysis via Dihydroxyacetone phosphate

References
PMID 16678169, PMID 21173190, PMID 22409430, PMID 18238778, PMID 16460752, PMID 24549054, PMID 7772607, PMID 14702039, PMID 17974005